One subsystem of Xfm1158 (MetExplore/met4j), a genome-scale metabolic model of an organism or community that the file does not name: 15 reactions and 11 genes.

- NADP+ + R 2 3 Dihydroxy 3 methylbutanoate <=> S 2 Acetolactate + H+ + Nicotinamide adenine dinucleotide phosphate reduced in the cytosol. ketol acid reductoisomerase 2 3 dihydroxy 3 methylbutanoate (EC 1.1.1.86), encoded by XFCFBP8418_017890.
- NAD+ + 3 Carboxy 2 hydroxy 4 methylpentanoate => Nicotinamide adenine dinucleotide reduced + 3 Carboxy 4 methyl 2 oxopentanoate + H+ in the cytosol. 3 isopropylmalate dehydrogenase reversible (EC 1.1.1.85), encoded by XFCFBP8418_021500.
- 3 Carboxy 4 methyl 2 oxopentanoate + H+ => 4 Methyl 2 oxopentanoate + CO2 in the cytosol. MOPG, spontaneous (no gene).
- L_Glutamate + 4 Methyl 2 oxopentanoate <=> 2_Oxoglutarate + L_Leucine in the cytosol. leucine_transaminase (EC 2.6.1.42), encoded by XFCFBP8418_014480.
- 2_Oxoglutarate + L_Isoleucine <=> L_Glutamate + S 3 Methyl 2 oxopentanoate in the cytosol. isoleucine_transaminase (EC 2.6.1.42), encoded by XFCFBP8418_001240.
- L_Valine + 2_Oxoglutarate <=> L_Glutamate + 3 Methyl 2 oxobutanoate in the cytosol. valine_transaminase (EC 2.6.1.42), encoded by XFCFBP8418_001240.
- H2O + Acetyl_CoA + 3 Methyl 2 oxobutanoate => H+ + 3 Carboxy 3 hydroxy 4 methylpentanoate + Coenzyme_A in the cytosol. 2 isopropylmalate synthase (EC 2.3.3.13), encoded by XFCFBP8418_017930.
- 2_Isopropylmaleate + H2O <=> 3 Carboxy 3 hydroxy 4 methylpentanoate in the cytosol. 2 isopropylmalate hydratase (EC 4.2.1.33), encoded by XFCFBP8418_021520 and XFCFBP8418_021510.
- 3 Carboxy 2 hydroxy 4 methylpentanoate <=> 2_Isopropylmaleate + H2O in the cytosol. 3 isopropylmalate dehydratase (EC 4.2.1.33), encoded by XFCFBP8418_021520 and XFCFBP8418_021510.
- R 2 3 Dihydroxy 3 methylbutanoate => H2O + 3 Methyl 2 oxobutanoate in the cytosol. dihydroxy acid dehydratase 2 3 dihydroxy 3 methylbutanoate (EC 4.2.1.9), encoded by XFCFBP8418_014980.
- L_Threonine => 2_Oxobutanoate + Ammonium in the cytosol. L threonine deaminase (EC 4.3.1.19), encoded by XFCFBP8418_017920.
- H+ + 2_Oxobutanoate + Pyruvate => S 2 Aceto 2 hydroxybutanoate + CO2 in the cytosol. 2 aceto 2 hydroxybutanoate synthase (EC 2.2.1.6), encoded by XFCFBP8418_017910 and XFCFBP8418_017900.
- S 2 Aceto 2 hydroxybutanoate + H+ + Nicotinamide adenine dinucleotide phosphate reduced <=> NADP+ + R 2 3 Dihydroxy 3 methylpentanoate in the cytosol. ketol acid reductoisomerase 2 Acetolactate (EC 1.1.1.86), encoded by XFCFBP8418_017890.
- R 2 3 Dihydroxy 3 methylpentanoate => S 3 Methyl 2 oxopentanoate + H2O in the cytosol. Dihydroxy acid dehydratase 2 3 dihydroxy 3 methylpentanoate (EC 4.2.1.9), encoded by XFCFBP8418_014980.
- 2 Pyruvate + H+ => CO2 + S 2 Acetolactate in the cytosol. acetolactate_synthase (EC 2.2.1.6), encoded by XFCFBP8418_017910 and XFCFBP8418_017900.

Genes: XFCFBP8418_017930, XFCFBP8418_017890, XFCFBP8418_021500, XFCFBP8418_021520, XFCFBP8418_021510, XFCFBP8418_001240, XFCFBP8418_014980, XFCFBP8418_017920, XFCFBP8418_017910, XFCFBP8418_017900, XFCFBP8418_014480

Subsystem: Valine, Leucine, and Isoleucine Metabolism